Pathway: Monobactam biosynthesis - Rhodococcus opacus B4
KEGG pathway rop00261
Organism: Rhodococcus opacus B4 (Prokaryotes > Bacteria > Actinomycetota > Rhodococcus)
Projected from a reference pathway through KEGG orthologs, so not all of it need apply to this organism.
Class: Metabolism > Biosynthesis of other secondary metabolites

[Reactions]
- L-4-Hydroxyphenylglycine + L-Arginine + L-Serine => Nocardicin G. 5 ATP + 3 L-4-Hydroxyphenylglycine + L-Arginine + L-Serine + H2O <=> 5 AMP + 5 Diphosphate + Nocardicin G + L-4-Hydroxyphenylglycyl-L-arginine (R10880). Catalysed by MbtH protein: ROP_48150.
- L-Aspartate => 4-Phospho-L-aspartate. ATP + L-Aspartate <=> ADP + 4-Phospho-L-aspartate (R00480, EC 2.7.2.4). Catalysed by aspartate kinase: ask (ROP_42050).
- Sulfate => Adenylyl sulfate. ATP + Sulfate <=> Diphosphate + Adenylyl sulfate (R00529, EC 2.7.7.4). Catalysed by bifunctional enzyme CysN/CysC: cysNC (ROP_09870), cysNC (ROP_12230); sulfate adenylyltransferase subunit 1: cysN (ROP_09740); sulfate adenylyltransferase subunit 2: cysD (ROP_09860), cysD (ROP_09730), cysD (ROP_12240).
- Pyruvate + L-Aspartate 4-semialdehyde => (2S,4S)-4-Hydroxy-2,3,4,5-tetrahydrodipicolinate. L-Aspartate 4-semialdehyde + Pyruvate <=> (2S,4S)-4-Hydroxy-2,3,4,5-tetrahydrodipicolinate + H2O (R10147, EC 4.3.3.7). Catalysed by 4-hydroxy-tetrahydrodipicolinate synthase: dapA (ROP_67330), dapA (ROP_02430), ROP_26920, ROP_23880, ROP_05400.
- (2S,4S)-4-Hydroxy-2,3,4,5-tetrahydrodipicolinate => 2,3,4,5-Tetrahydrodipicolinate. 2,3,4,5-Tetrahydrodipicolinate + NAD+ + H2O <=> (2S,4S)-4-Hydroxy-2,3,4,5-tetrahydrodipicolinate + NADH + H+ (R04198, EC 1.17.1.8). Catalysed by 4-hydroxy-tetrahydrodipicolinate reductase: dapB (ROP_67260).
- (2S,4S)-4-Hydroxy-2,3,4,5-tetrahydrodipicolinate => 2,3,4,5-Tetrahydrodipicolinate. 2,3,4,5-Tetrahydrodipicolinate + NADP+ + H2O <=> (2S,4S)-4-Hydroxy-2,3,4,5-tetrahydrodipicolinate + NADPH + H+ (R04199, EC 1.17.1.8). Catalysed by 4-hydroxy-tetrahydrodipicolinate reductase: dapB.

[Other genes on the map]
- asd (ROP_42060): aspartate-semialdehyde dehydrogenase [K00133; EC 1.2.1.11]
